Valine, leucine and isoleucine degradation - Pedobacter sp. WC2423
KEGG pathway pedo00280
Organism: Pedobacter sp. WC2423 (Prokaryotes > Bacteria > Bacteroidota > Pedobacter)
The steps and any description are KEGG's general ones. This genome's genes are matched to them by orthology.
Only part of this genome's gene assignments is listed here.
Class: Metabolism > Amino acid metabolism

Reactions:
  Enzyme N6-(dihydrolipoyl)lysine => Enzyme N6-(lipoyl)lysine. Enzyme N6-(dihydrolipoyl)lysine + NAD+ <=> Enzyme N6-(lipoyl)lysine + NADH + H+ (R07618, EC 1.8.1.4). Catalysed by dihydrolipoyl dehydrogenase: lpdA (AB3G38_10765), lpdA (AB3G38_14295).
  3-Methylglutaconyl-CoA <=> (S)-3-Hydroxy-3-methylglutaryl-CoA. (S)-3-Hydroxy-3-methylglutaryl-CoA <=> 3-Methylglutaconyl-CoA + H2O (R02085, EC 4.2.1.18). Catalysed by methylglutaconyl-CoA hydratase: AB3G38_09190.
  (S)-Methylmalonyl-CoA <=> (R)-Methylmalonyl-CoA. (R)-Methylmalonyl-CoA <=> (S)-Methylmalonyl-CoA (R02765, EC 5.1.99.1). Catalysed by methylmalonyl-CoA/ethylmalonyl-CoA epimerase: mce (AB3G38_24430).
  (R)-Methylmalonyl-CoA <=> Succinyl-CoA (R00833, EC 5.4.99.2). Catalysed by methylmalonyl-CoA mutase, C-terminal domain: AB3G38_16535.
  (S)-Methylmalonate semialdehyde => Methylmalonate. (S)-Methylmalonate semialdehyde + NAD+ + H2O <=> Methylmalonate + NADH + H+ (R03869, EC 1.2.1.3). Catalysed by aldehyde dehydrogenase (NAD+): AB3G38_03965.
